One subsystem of 2702.338 (emmamglass/bacterialvaginosis_interactions), a genome-scale metabolic model of Gardnerella vaginalis: 3 reactions and 3 genes.
The model file names no subsystems; reactions are grouped by the subsystem or pathway that their identifiers have in BiGG, VMH, KEGG or MetaCyc, so a group may be only a fragment of its pathway.
The model names genes by KEGG entries, such as gva:HMPREF0424_1043. These are probably homologs, not this organism's own genes.

reaction | equation | compartment | EC | gene rule | PMID
Acetolactate Synthase | Pyruvate + H+ + 2-Oxobutyrate ⇌ CO2 + 2-Aceto-2-hydroxybutanoate | cytosol | 2.2.1.6 | gva:HMPREF0424_1043 | -
(S)-2-acetolactate pyruvate-lyase (carboxylating) | 2 Pyruvate + H+ → CO2 + (2S)-2-hydroxy-2-methyl-3-oxobutanoate | cytosol | 2.2.1.6, 4.1.3.18 | gva:HMPREF0424_1043 | -
Valine--Pyruvate Aminotransferase | Pyruvate + L-Valine ⇌ L-Alanine + 3-Methyl-2-oxobutanoate | cytosol | 2.6.1.66 | gva:HMPREF0424_0819 or gva:HMPREF0424_1311 | -

Subsystem: Valine, leucine and isoleucine biosynthesis